180311.0 (lanl/friendlyNets): Phosphonate and phosphinate metabolism
Organism: Hespellia stercorisuis
3 reactions and 4 genes.
The model file names no subsystems; reactions are grouped by the subsystem or pathway that their identifiers have in BiGG, VMH, KEGG or MetaCyc, so a group may be only a fragment of its pathway.

1. (2-Aminoethyl)phosphonate:pyruvate aminotransferase, EC 2.6.1.37
   Ciliatine + Pyruvate ⇌ Phosphonoacetaldehyde + L-Alanine  (cytosol)
   Genes: SHK90578.1

2. ATP:methylphosphonate 5-triphosphoribosyltransferase, EC 2.7.8.37
   (methyl)phosphonate + ATP → RPnTP + Adenine  (cytosol)
   Genes: SHJ50618.1 or SHJ50734.1

3. RXN0-6733, EC 3.6.1.63
   H2O + RPnTP → 1-O-(methylphosphinato)-5-O-phosphonato-alpha-D-ribofuranose + PPi + 2 H+  (cytosol)
   Genes: SHJ50703.1